Murein Recycling in Dielma fastidiosa JC13
Subsystem of EMBL GEMs Dielma fastidiosa JC13, a genome-scale metabolic model of Dielma fastidiosa JC13. It holds 15 reactions and 8 genes.
The model file names no subsystems; reactions are grouped by the subsystem or pathway that their identifiers have in BiGG, VMH, KEGG or MetaCyc, so a group may be only a fragment of its pathway.

reaction | equation | compartment | EC | gene rule | PMID
ALAALAD: D-alanine-D-alanine dipeptidase | D-Alanyl-D-alanine + H2O => 2 D-Alanine | cytosol | 3.4.13.22 | WP_084744661.1 | -
MDDEP1pp: Murein D,D-endopeptidase (murein4px4p) (periplasm) | H2O + Two disacharide linked murein units, tetrapeptide corsslinked tetrapeptide (A2pm->D-ala) (middle of chain) => Two linked disacharide tetrapeptide murein units (uncrosslinked, middle of chain) | periplasm | - | - | -
MLTGY1pp: Murein lytic transglycosylase (murein4p4p) (periplasm) | Two linked disacharide tetrapeptide murein units (uncrosslinked, middle of chain) => 2 N-Acetyl-D-glucosamine(anhydrous)N-Acetylmuramyl-tetrapeptide | periplasm | - | - | -
AGM4PApp: N-Acetyl-D-glucosamine(anhydrous)N-Acetylmuramyl-tetrapeptide amidase (periplasm) | N-Acetyl-D-glucosamine(anhydrous)N-Acetylmuramyl-tetrapeptide + H2O => L-alanine-D-glutamate-meso-2,6-diaminoheptanedioate-D-alanine + N-Acetyl-D-glucosamine(anhydrous)N-Acetylmuramic acid | periplasm | - | WP_022936721.1 | -
4PEPTabcpp: Tetrapeptide (LalaDgluMdapDala) transport via ABC system (periplasm) | ATP [cytosol] + H2O [cytosol] + L-alanine-D-glutamate-meso-2,6-diaminoheptanedioate-D-alanine [periplasm] => L-alanine-D-glutamate-meso-2,6-diaminoheptanedioate-D-alanine [cytosol] + ADP [cytosol] + H+ [cytosol] + Phosphate [cytosol] | several | - | WP_022938138.1 and WP_022938140.1 and DWZ33_RS12090 and WP_022938802.1 and WP_022939482.1 | -
4PCP: Tetrapeptide L,D-carboxypeptidase | L-alanine-D-glutamate-meso-2,6-diaminoheptanedioate-D-alanine + H2O => L-alanine-D-glutamate-meso-2,6-diaminoheptanedioate + D-Alanine | cytosol | - | - | -
UM3PL: UDP-N-acetylmuramate:L-alanyl-gamma-D-glutamyl-meso-diaminopimelate ligase | L-alanine-D-glutamate-meso-2,6-diaminoheptanedioate + ATP + UDP-N-acetylmuramate => ADP + H+ + Phosphate + UDP-N-acetylmuramoyl-L-alanyl-D-gamma-glutamyl-meso-2,6-diaminopimelate | cytosol | - | - | -
AGMt2pp: GlcNAc-anhMurNAc transport in via proton symport (periplasm) | N-Acetyl-D-glucosamine(anhydrous)N-Acetylmuramic acid [periplasm] + H+ [periplasm] => N-Acetyl-D-glucosamine(anhydrous)N-Acetylmuramic acid [cytosol] + H+ [cytosol] | several | - | - | -
AGMH: N-Acetyl-D-glucosamine(anhydrous)N-Acetylmuramyl beta -1,4-N-acetylglucosaminidase | N-Acetyl-D-glucosamine(anhydrous)N-Acetylmuramic acid + H2O => N-Acetyl-D-glucosamine + 1,6-anhydrous-N-Acetylmuramate | cytosol | - | WP_022937500.1 | -
ACGAMK: N-acetylglucosamine kinase | N-Acetyl-D-glucosamine + ATP => N-Acetyl-D-glucosamine 6-phosphate + ADP + H+ | cytosol | 2.7.1.59 | - | -
ANHMK: 1,6-anhydrous-N-Acetylmuramate kinase | 1,6-anhydrous-N-Acetylmuramate + ATP + H2O => N-acetylmuramate 6-phosphate + ADP + H+ | cytosol | - | - | -
AGM4Pt2pp: GlcNAc-anhMurNAc tetrapeptide transport in via proton symport (periplasm) | N-Acetyl-D-glucosamine(anhydrous)N-Acetylmuramyl-tetrapeptide [periplasm] + H+ [periplasm] => N-Acetyl-D-glucosamine(anhydrous)N-Acetylmuramyl-tetrapeptide [cytosol] + H+ [cytosol] | several | - | - | -
AGM4PCP: N-Acetyl-D-glucosamine(anhydrous)N-Acetylmuramyl-tetrapeptide L,D-carboxypeptidase | N-Acetyl-D-glucosamine(anhydrous)N-Acetylmuramyl-tetrapeptide + H2O => D-Alanine + N-Acetyl-D-glucosamine(anhydrous)N-Acetylmuramyl-tripeptide | cytosol | - | - | -
AGM3PH: N-Acetyl-D-glucosamine(anhydrous)N-Acetylmuramyl-tripeptide beta -1,4-N-acetylglucosaminidase | N-Acetyl-D-glucosamine(anhydrous)N-Acetylmuramyl-tripeptide + H2O => N-Acetyl-D-glucosamine + 1,6-anhydrous-N-Acetylmuramyl-tripeptide | cytosol | - | WP_022937500.1 | -
AM3PA: Anhydrous-N-Acetylmuramyl-tripeptide amidase | 1,6-anhydrous-N-Acetylmuramyl-tripeptide + H2O => L-alanine-D-glutamate-meso-2,6-diaminoheptanedioate + 1,6-anhydrous-N-Acetylmuramate | cytosol | - | WP_022936721.1 | -